One subsystem of iGbb08 (igorshribeiro/dissertacao-ufma), a genome-scale metabolic model of an organism or community that the file does not name: 74 reactions and 49 genes.
The model file names no subsystems; reactions are grouped by the subsystem or pathway that their identifiers have in BiGG, VMH, KEGG or MetaCyc, so a group may be only a fragment of its pathway.

1. Adenylate kinase, EC 2.7.4.3
   AMP + ATP <=> 2 ADP  (cytosol)
   Genes: MBL1208579_1 or MBL1210288_1

2. Adentylate kinase (GTP), EC 2.7.4.4
   AMP + GTP <=> ADP + GDP  (cytosol)
   Genes: MBL1210288_1

3. Adenylate cyclase, EC 4.6.1.1
   ATP => CAMP + Diphosphate  (cytosol)
   Genes: MBL1208976_1 or MBL1209458_1 or MBL1209554_1 or MBL1210830_1

4. 3',5'-cyclic-nucleotide phosphodiesterase, EC 3.1.4.53
   CAMP + H2O => AMP + H+  (cytosol)

5. ADPribose diphosphatase, EC 3.6.1.13
   ADPribose + H2O => AMP + 2 H+ + Alpha-D-Ribose 5-phosphate  (cytosol)
   Genes: MBL1209021_1 or MBL1209436_1 or MBL1210177_1 or MBL1210415_1

6. Adenine phosphoribosyltransferase, EC 2.4.2.8
   Adenine + 5-Phospho-alpha-D-ribose 1-diphosphate => AMP + Diphosphate  (cytosol)
   Genes: MBL1210105_1

7. ATP amine hydrolysis (spontaneous), EC 3.5.4.18
   ATP + H+ + H2O => ITP + Ammonium  (cytosol)
   Genes: none (spontaneous)

8. Adentylate kinase (ITP)
   AMP + ITP <=> ADP + IDP  (cytosol)
   Genes: MBL1210288_1

9. Nucleoside-triphosphatase (ITP), EC 3.6.1.5
   H2O + ITP => H+ + IDP + Phosphate  (cytosol)
   Genes: MBL1208195_1

10. Nucleoside triphosphate pyrophosphorylase (itp), EC 3.6.1.8
   H2O + ITP => H+ + IMP + Diphosphate  (cytosol)
   Genes: MBL1211188_1

11. Cytosine deaminase, EC 3.5.4.1
   Cytosine + H+ + H2O => Ammonium + Uracil  (cytosol)
   Genes: MBL1208615_1 or MBL1210002_1

12. Pyrimidine-nucleoside phosphorylase (uracil), EC 2.4.2.3
   Phosphate + Uridine <=> Alpha-D-Ribose 1-phosphate + Uracil  (cytosol)

13. Uracil phosphoribosyltransferase, EC 2.4.2.9
   5-Phospho-alpha-D-ribose 1-diphosphate + Uracil => Diphosphate + UMP  (cytosol)
   Genes: MBL1209889_1 or MBL1210388_1

14. 5'-nucleotidase (UMP), EC 3.1.3.5
   H2O + UMP => Phosphate + Uridine  (cytosol)
   Genes: MBL1210452_1 or MBL1211125_1

15. UMP kinase, EC 2.7.4.4
   ATP + UMP <=> ADP + UDP  (cytosol)
   Genes: MBL1210430_1 or MBL1210841_1

16. Cytidylate kinase (CMP), EC 2.7.4.25
   ATP + CMP <=> ADP + CDP  (cytosol)
   Genes: MBL1210430_1 or MBL1210841_1

17. Nucleoside-diphosphate kinase (ATP:CDP), EC 2.7.4.6
   ATP + CDP <=> ADP + CTP  (cytosol)
   Genes: MBL1209914_1

18. Nucleoside-triphosphatase (CTP), EC 3.6.1.5
   CTP + H2O => CDP + H+ + Phosphate  (cytosol)
   Genes: MBL1208195_1

19. Pyruvate kinase(4), EC 2.7.1.40
   CDP + H+ + Phosphoenolpyruvate => CTP + Pyruvate  (cytosol)
   Genes: MBL1208861_1

20. Nucleoside triphosphate pyrophosphorylase (ctp), EC 3.6.1.8
   CTP + H2O => CMP + H+ + Diphosphate  (cytosol)
   Genes: MBL1211597_1

21. Ribonucleoside-diphosphate reductase (CDP), EC 1.17.4.1
   CDP + Reduced thioredoxin => DCDP + H2O + Oxidized thioredoxin  (cytosol)
   Genes: MBL1209833_1 or MBL1210912_1 or (MBL1208751_1 and MBL1209724_1)

22. Cytidylate kinase (dCMP), EC 2.7.4.25
   ATP + DCMP <=> ADP + DCDP  (cytosol)
   Genes: MBL1210430_1

23. Nucleoside-diphosphate kinase (ATP:dCDP), EC 2.7.4.6
   ATP + DCDP <=> ADP + DCTP  (cytosol)
   Genes: MBL1209914_1

24. Ribonucleoside-diphosphate reductase (CDP) (glutaredoxin)
   CDP + Glutaredoxin (reduced) => DCDP + Glutaredoxin (oxidized) + H2O  (cytosol)
   Genes: MBL1209627_1 or MBL1210462_1 or MBL1211596_1

25. Deoxyadenylate kinase, EC 2.7.4.3
   ATP + DAMP <=> ADP + DADP  (cytosol)
   Genes: MBL1208421_1 or MBL1208579_1 or MBL1210288_1

26. Nucleoside-diphosphate kinase (ATP:dADP), EC 2.7.4.6
   ATP + DADP <=> ADP + DATP  (cytosol)
   Genes: MBL1209914_1

27. DATP amine hydrolysis (spontaneous)
   DATP + H+ + H2O => DITP + Ammonium  (cytosol)
   Genes: none (spontaneous)

28. Nucleoside triphosphate pyrophosphorylase (ditp), EC 3.6.1.66
   DITP + H2O => DIMP + H+ + Diphosphate  (cytosol)
   Genes: MBL1211188_1

29. 5'-nucleotidase (dIMP)
   DIMP + H2O => Deoxyinosine + Phosphate  (cytosol)

30. Purine-nucleoside phosphorylase (Deoxyinosine), EC 2.4.2.4
   Deoxyinosine + Phosphate <=> 2-Deoxy-D-ribose 1-phosphate + Hypoxanthine  (cytosol)

31. Purine-nucleoside phosphorylase (Deoxyguanosine), EC 2.4.2.4
   Deoxyguanosine + Phosphate <=> 2-Deoxy-D-ribose 1-phosphate + Guanine  (cytosol)

32. Thymidine phosphorylase, EC 2.4.2.4
   Phosphate + Thymidine <=> 2-Deoxy-D-ribose 1-phosphate + Thymine  (cytosol)

33. Guanine deaminase, EC 3.5.4.3
   Guanine + H+ + H2O => Ammonium + Xanthine  (cytosol)
   Genes: MBL1211523_1

34. Xanthine dehydrogenase, EC 1.17.1.4
   H2O + NAD+ + Xanthine => H+ + NADH + Urate  (cytosol)

35. Diguanylate cyclase
   2 GTP => 2 Diphosphate + Cyclic diguanosine monophosphate  (cytosol)
   Genes: MBL1208924_1 or MBL1209335_1 or MBL1209535_1 or MBL1209620_1 or MBL1210108_1 or MBL1210257_1 or MBL1210807_1 or MBL1210954_1 or MBL1211020_1 or MBL1211233_1

36. GTP amine hydrolysis (spontaneous)
   GTP + H+ + H2O => Ammonium + XTP  (cytosol)
   Genes: none (spontaneous)

37. Nucleoside triphosphate pyrophosphorylase (xtp), EC 3.6.1.66
   H2O + XTP => H+ + Diphosphate + Xanthosine 5'-phosphate  (cytosol)
   Genes: MBL1211188_1

38. 5'-nucleotidase (XMP), EC 3.1.3.5
   H2O + Xanthosine 5'-phosphate => Phosphate + Xanthosine  (cytosol)
   Genes: MBL1210452_1

39. Linear diguanylate phosphodiesterase
   H2O + 5-Phosphoguanylyl(3->5)guanosine => 2 GMP + H+  (cytosol)

40. Guanylate kinase (GMP:ATP), EC 2.7.4.8
   ATP + GMP <=> ADP + GDP  (cytosol)
   Genes: MBL1210826_1

41. 5'-nucleotidase (GMP), EC 3.1.3.5
   GMP + H2O => Guanosine + Phosphate  (cytosol)
   Genes: MBL1210452_1

42. Guanosine kinase, EC 2.7.1.73
   ATP + Guanosine => ADP + GMP + H+  (cytosol)

43. Nucleoside-diphosphate kinase (ATP:GDP), EC 2.7.4.6
   ATP + GDP <=> ADP + GTP  (cytosol)
   Genes: MBL1209914_1

44. Nucleoside-diphosphate kinase (ATP:UDP), EC 2.7.4.6
   ATP + UDP <=> ADP + UTP  (cytosol)
   Genes: MBL1209914_1

45. Nucleoside triphosphate pyrophosphorylase (utp), EC 3.6.1.8
   H2O + UTP => H+ + Diphosphate + UMP  (cytosol)
   Genes: MBL1211597_1

46. Ribonucleoside-triphosphate reductase (UTP) (flavodoxin)
   UTP + Flavodoxin (reduced) - obsolete => DUTP + H2O + Flavodoxin (oxidized) - obsolete  (cytosol)

47. Nucleoside-diphosphate kinase (ATP:dUDP), EC 2.7.4.6
   ATP + DUDP <=> ADP + DUTP  (cytosol)
   Genes: MBL1209914_1

48. Nicotinate-nucleotide adenylyltransferase, EC 2.7.7.18
   ATP + H+ + Nicotinate D-ribonucleotide <=> Deamino-NAD+ + Diphosphate  (cytosol)
   Genes: MBL1211350_1

49. 5'-nucleotidase (dCMP), EC 3.1.3.89
   DCMP + H2O => Deoxycytidine + Phosphate  (cytosol)
   Genes: MBL1210452_1

50. 5'-nucleotidase (CMP), EC 3.1.3.91
   CMP + H2O => Cytidine + Phosphate  (cytosol)
   Genes: MBL1210452_1 or MBL1210909_1

51. 5'-nucleotidase (dAMP), EC 3.1.3.89
   DAMP + H2O => Deoxyadenosine + Phosphate  (cytosol)
   Genes: MBL1210452_1

52. 5'-nucleotidase (AMP), EC 3.1.3.5
   AMP + H2O => Adenosine + Phosphate  (cytosol)
   Genes: MBL1210452_1 or MBL1210909_1

53. Adenosine kinase, EC 2.7.1.74
   Adenosine + ATP => ADP + AMP + H+  (cytosol)
   Genes: MBL1210288_1

54. Nucleoside-triphosphatase (GTP), EC 3.6.5.6
   GTP + H2O => GDP + H+ + Phosphate  (cytosol)
   Genes: MBL1208195_1

55. Nucleoside triphosphate pyrophosphorylase (gtp), EC 3.6.1.8
   GTP + H2O => GMP + H+ + Diphosphate  (cytosol)
   Genes: MBL1209061_1 or MBL1211597_1

56. Pyruvate kinase(2), EC 2.7.1.40
   H+ + Phosphoenolpyruvate + UDP => Pyruvate + UTP  (cytosol)
   Genes: MBL1208861_1

57. Pyruvate kinase(3), EC 2.7.1.40
   GDP + H+ + Phosphoenolpyruvate => GTP + Pyruvate  (cytosol)
   Genes: MBL1208861_1

58. Ribonucleoside-diphosphate reductase (ADP), EC 1.17.4.1
   ADP + Reduced thioredoxin => DADP + H2O + Oxidized thioredoxin  (cytosol)
   Genes: MBL1209833_1 or MBL1210912_1 or (MBL1208751_1 and MBL1209724_1)

59. Ribonucleoside-diphosphate reductase (ADP) (glutaredoxin)
   ADP + Glutaredoxin (reduced) => DADP + Glutaredoxin (oxidized) + H2O  (cytosol)
   Genes: MBL1209627_1 or MBL1210462_1 or MBL1211596_1

60. Ribonucleoside-diphosphate reductase (GDP), EC 1.17.4.1
   GDP + Reduced thioredoxin => DGDP + H2O + Oxidized thioredoxin  (cytosol)
   Genes: MBL1209833_1 or MBL1210912_1 or (MBL1208751_1 and MBL1209724_1)

61. Nucleoside-diphosphate kinase (ATP:dGDP), EC 2.7.4.6
   ATP + DGDP <=> ADP + DGTP  (cytosol)
   Genes: MBL1209914_1

62. Nucleoside triphosphate pyrophosphorylase (dgtp), EC 3.6.1.19
   DGTP + H2O => DGMP + H+ + Diphosphate  (cytosol)
   Genes: MBL1209061_1

63. 5'-nucleotidase (dGMP), EC 3.1.3.89
   DGMP + H2O => Deoxyguanosine + Phosphate  (cytosol)
   Genes: MBL1210452_1

64. Ribonucleoside-diphosphate reductase (GDP) (glutaredoxin)
   GDP + Glutaredoxin (reduced) => DGDP + Glutaredoxin (oxidized) + H2O  (cytosol)
   Genes: MBL1209627_1 or MBL1210462_1 or MBL1211596_1

65. Ribonucleoside-diphosphate reductase (UDP), EC 1.17.4.1
   Reduced thioredoxin + UDP => DUDP + H2O + Oxidized thioredoxin  (cytosol)
   Genes: MBL1209833_1 or MBL1210912_1 or (MBL1208751_1 and MBL1209724_1)

66. Uridylate kinase (dUMP), EC 2.7.4.9
   ATP + DUMP <=> ADP + DUDP  (cytosol)
   Genes: MBL1210430_1 or MBL1210891_1

67. Ribonucleoside-diphosphate reductase (UDP) (glutaredoxin)
   Glutaredoxin (reduced) + UDP => DUDP + Glutaredoxin (oxidized) + H2O  (cytosol)
   Genes: MBL1209627_1 or MBL1210462_1 or MBL1211596_1

68. DTMP kinase, EC 2.7.4.9
   ATP + DTMP <=> ADP + DTDP  (cytosol)
   Genes: MBL1210891_1

69. Nucleoside-diphosphate kinase (ATP:dTDP), EC 2.7.4.6
   ATP + DTDP <=> ADP + DTTP  (cytosol)
   Genes: MBL1209914_1

70. Deoxyuridine kinase (ATP:Deoxyuridine), EC 2.7.1.21
   ATP + Deoxyuridine => ADP + DUMP + H+  (cytosol)

71. 5'-nucleotidase (dUMP), EC 3.1.3.89
   DUMP + H2O => Deoxyuridine + Phosphate  (cytosol)
   Genes: MBL1210452_1 or MBL1211125_1

72. Thymidylate synthase, EC 2.1.1.45
   DUMP + 5,10-Methylenetetrahydrofolate => 7,8-Dihydrofolate + DTMP  (cytosol)
   Genes: MBL1210124_1

73. 5'-nucleotidase (dTMP), EC 3.1.3.89
   DTMP + H2O => Phosphate + Thymidine  (cytosol)
   Genes: MBL1210452_1 or MBL1211125_1

74. Thymidine kinase (ATP:thymidine), EC 2.7.1.21
   ATP + Thymidine => ADP + DTMP + H+  (cytosol)
   Genes: MBL1210891_1

Genes: MBL1208579_1, MBL1210288_1, MBL1208976_1, MBL1209458_1, MBL1209554_1, MBL1210830_1, MBL1209021_1, MBL1209436_1, MBL1210177_1, MBL1210415_1, MBL1210105_1, MBL1208615_1, MBL1210002_1, MBL1210430_1, MBL1210841_1, MBL1208421_1, MBL1208924_1, MBL1209335_1, MBL1209535_1, MBL1209620_1, MBL1210108_1, MBL1210257_1, MBL1210807_1, MBL1210954_1, MBL1211020_1, MBL1211233_1, MBL1210891_1, MBL1210826_1, MBL1211523_1, MBL1209914_1, MBL1211350_1, MBL1210452_1, MBL1211125_1, MBL1210909_1, MBL1208195_1, MBL1209061_1, MBL1211188_1, MBL1211597_1, MBL1208861_1, MBL1209833_1, MBL1210912_1, MBL1208751_1, MBL1209724_1, MBL1209627_1, MBL1210462_1, MBL1211596_1, MBL1210124_1, MBL1209889_1, MBL1210388_1

Subsystem: Nucleotide Salvage Pathway